One subsystem of B_thetaiotaomicron_VPI5482 (cumbof/muODE), a genome-scale metabolic model of an organism or community that the file does not name: 17 reactions and 1 gene.

1. Phsophatidyl-L-serine carboxy-lyase, EC 4.1.1.65
   H+ + ps_BS -> CO2 + Phosphatidylethanolamine  (cytosol)
   Genes: NC_004663_1_2290

2. Phosphatidylserine decarboxylase (n-C12:0), EC 4.1.1.65
   2 H+ + phosphatidylserine didodecanoyl -> CO2 + phosphatidylethanolamine didodecanoyl  (cytosol)
   Genes: NC_004663_1_2290

3. Phosphatidylserine decarboxylase (n-C14:0), EC 4.1.1.65
   2 H+ + phosphatidylserine ditetradecanoyl -> CO2 + phosphatidylethanolamine ditetradecanoyl  (cytosol)
   Genes: NC_004663_1_2290

4. Phosphatidylserine decarboxylase (n-C14:1), EC 4.1.1.65
   2 H+ + phosphatidylserine ditetradec-7-enoyl -> CO2 + phosphatidylethanolamine ditetradec-7-enoyl  (cytosol)
   Genes: NC_004663_1_2290

5. Phosphatidylserine decarboxylase (n-C16:0), EC 4.1.1.65
   2 H+ + phosphatidylserine dihexadecanoyl -> CO2 + phosphatidylethanolamine dihexadecanoyl  (cytosol)
   Genes: NC_004663_1_2290

6. Phosphatidylserine decarboxylase (n-C16:1), EC 4.1.1.65
   2 H+ + phosphatidylserine dihexadec-9-enoyl -> CO2 + phosphatidylethanolamine dihexadec-9enoyl  (cytosol)
   Genes: NC_004663_1_2290

7. Phosphatidylserine decarboxylase (n-C18:0), EC 4.1.1.65
   2 H+ + phosphatidylserine dioctadecanoyl -> CO2 + phosphatidylethanolamine dioctadecanoyl  (cytosol)
   Genes: NC_004663_1_2290

8. Phosphatidylserine decarboxylase (n-C18:1), EC 4.1.1.65
   2 H+ + phosphatidylserine dioctadec-11-enoyl -> CO2 + phosphatidylethanolamine dioctadec-11-enoyl  (cytosol)
   Genes: NC_004663_1_2290

9. Phosphatidylserine decarboxylase (Ecoli), EC 4.1.1.65
   H+ + phosphatidylserine (Ecoli) -> CO2 + Phosphatidylethanolamine (Ecoli)  (cytosol)
   Genes: NC_004663_1_2290

10. isoheptadecanoyl-phosphatidylserine decarboxylase, EC 4.1.1.65
   2 H+ + Diisoheptadecanoylphosphatidylserine <-> CO2 + Diisoheptadecanoylphosphatidylethanolamine  (cytosol)
   Genes: NC_004663_1_2290

11. anteisoheptadecanoyl-phosphatidylserine decarboxylase, EC 4.1.1.65
   2 H+ + Dianteisoheptadecanoylphosphatidylserine <-> CO2 + Dianteisoheptadecanoylphosphatidylethanolamine  (cytosol)
   Genes: NC_004663_1_2290

12. isotetradecanoyl-phosphatidylserine decarboxylase, EC 4.1.1.65
   2 H+ + Diisotetradecanoylphosphatidylserine <-> CO2 + Diisotetradecanoylphosphatidylethanolamine  (cytosol)
   Genes: NC_004663_1_2290

13. isopentadecanoyl-phosphatidylserine decarboxylase, EC 4.1.1.65
   2 H+ + Diisopentadecanoylphosphatidylserine <-> CO2 + Diisopentadecanoylphosphatidylethanolamine  (cytosol)
   Genes: NC_004663_1_2290

14. anteisopentadecanoyl-phosphatidylserine decarboxylase, EC 4.1.1.65
   2 H+ + Dianteisopentadecanoylphosphatidylserine <-> CO2 + Dianteisopentadecanoylphosphatidylethanolamine  (cytosol)
   Genes: NC_004663_1_2290

15. isohexadecanoyl-phosphatidylserine decarboxylase, EC 4.1.1.65
   2 H+ + Diisohexadecanoylphosphatidylserine <-> CO2 + Diisohexadecanoylphosphatidylethanolamine  (cytosol)
   Genes: NC_004663_1_2290

16. archaetidylserine decarboxylase, EC 4.1.1.65
   H+ + 2,3-O-phytanyl-sn-glycero-1-phosphoserine -> CO2 + 2,3-O-phytanyl-sn-glycero-1-phosphoethanolamine  (cytosol)
   Genes: NC_004663_1_2290

17. hydroxyarchaetidylserine decarboxylase, EC 4.1.1.65
   H+ + 2-O-(3’-hydroxy)phytanyl-3-O-phytanyl-sn-glycero-l-phosphoserine -> CO2 + 2-O-(3’-hydroxy)phytanyl-3-O-phytanyl-sn-glycero-l-phosphoethanolamine  (cytosol)
   Genes: NC_004663_1_2290

Subsystem: phosphatidylethanolamine biosynthesis I